100 (emmaatlls/git_repository_emma): Lipids
Organism: an organism or community that the file does not name
10 reactions and 12 genes.
The model file names no subsystems; reactions are grouped by the subsystem or pathway that their identifiers have in BiGG, VMH, KEGG or MetaCyc, so a group may be only a fragment of its pathway.

reaction | equation | compartment | EC | gene rule | PMID
Acetyl CoA C acyltransferase  decanoyl CoA | Acetyl-CoA + Decanoyl CoA ⇌ 3-Oxododecanoyl-CoA + CoA | cytosol | 2.3.1.16 | DNMBOK_04220 | -
Acetyl CoA C acyltransferase  dodecanoyl CoA | Acetyl-CoA + Dodecanoyl CoA n C120CoA ⇌ 3-Oxotetradecanoyl-CoA + CoA | cytosol | - | DNMBOK_04220 | -
Acyl CoA dehydrogenase  2 methylbutnoyl CoA | 2 2-Methylbutanoyl-CoA + O2 → 2 Trans-2-Methylbut-2-enoyl-CoA + 2 H2O | cytosol | 1.3.99.2 | DNMBOK_01550 or DNMBOK_04221 | -
Acyl CoA dehydrogenase  decanoyl CoA | Decanoyl CoA + NAD+ ⇌ Trans-Dec-2-enoyl-CoA + H+ + NADH | cytosol | 1.3.99.3 | DNMBOK_05112 | -
Acyl CoA dehydrogenase  dodecanoyl CoA | Dodecanoyl CoA n C120CoA + NAD+ ⇌ H+ + NADH + Trans Dodec 2 enoyl CoA | cytosol | - | DNMBOK_05112 | -
Acyl-CoA dehydrogenase (hexadecanoyl-CoA) | NAD+ + Palmitoyl-CoA (n-C16:0CoA) ⇌ H+ + Trans-Hexadec-2-enoyl-CoA + NADH | cytosol | - | DNMBOK_05112 | -
Enoyl CoA hydratase  bacterial | 2-Methylprop-2-enoyl-CoA + H2O + H+ ⇌ S 3 Hydroxyisobutyryl CoA C25H38N7O18P3S | cytosol | 4.2.1.17 | - | -
3 hydroxyacyl CoA dehydrogenase  acetoacetyl CoA | Acetoacetyl-CoA + H+ + NADH ⇌ S 3 Hydroxybutyryl CoA + NAD+ | cytosol | 1.1.1.35 | DNMBOK_02401 or DNMBOK_04219 | -
3 hydroxyacyl CoA dehydrogenase | 3-Hydroxy-2-methylpropanoate + NAD+ → H+ + S Methylmalonate semialdehyde + NADH | cytosol | - | DNMBOK_04219 | -
B-ketoacyl synthetase (n-C14:0) | Acetyl-CoA + 17 H+ + 6 Malonyl CoA + 12 NADPH → 6 CO2 + 7 CoA + 5 H2O + 12 NADP+ + Tetradecanoate (n-C14:0) | cytosol | 2.3.1.41 | (DNMBOK_00654 and DNMBOK_01270 and DNMBOK_03048 and DNMBOK_04900) or (DNMBOK_00585 and DNMBOK_00654 and DNMBOK_01270 and DNMBOK_03048 and DNMBOK_04773) | -